De Novo Triacylglycerol Biosynthesis TG(18:1(11Z)/20:3(5Z,8Z,11Z)/22:2(13Z,16Z)) (SMP0021876, PW022751)

Organism: Homo sapiens
Category: Metabolite Pathway / Metabolic

Reactions
1. NADH + Dihydroxyacetone phosphate + Hydrogen Ion => NAD + Glycerol 3-phosphate; enzyme: Glycerol-3-phosphate dehydrogenase [NAD(+)], cytoplasmic (GPD1)
2. Glycerol 3-phosphate + cis-Vaccenoyl-CoA => Coenzyme A + LPA(18:1(11Z)/0:0); enzyme: Glycerol-3-phosphate acyltransferase 1, mitochondrial (GPAM)
3. Meadoyl-CoA + LPA(18:1(11Z)/0:0) => Coenzyme A + PA(18:1(11Z)/20:3(5Z,8Z,11Z)); enzyme: 1-acyl-sn-glycerol-3-phosphate acyltransferase alpha (AGPAT1)
4. Water + PA(18:1(11Z)/20:3(5Z,8Z,11Z)) => DG(18:1(11Z)/20:3(5Z,8Z,11Z)/0:0) + Phosphate; enzyme: Phosphatidate phosphatase LPIN1 (LPIN1)
5. Docosadienoyl-CoA + DG(18:1(11Z)/20:3(5Z,8Z,11Z)/0:0) => Coenzyme A + TG(18:1(11Z)/20:3(5Z,8Z,11Z)/22:2(13Z,16Z)); enzyme: Diacylglycerol O-acyltransferase 1 (DGAT1)

Linked pathways
Glycolysis via Dihydroxyacetone phosphate

Proteins
Glycerol-3-phosphate acyltransferase 1, mitochondrial (GPAM, Q9HCL2); Glycerol-3-phosphate dehydrogenase [NAD(+)], cytoplasmic (GPD1, P21695); 1-acyl-sn-glycerol-3-phosphate acyltransferase alpha (AGPAT1, Q99943); Diacylglycerol O-acyltransferase 1 (DGAT1, O75907); Phosphatidate phosphatase LPIN1 (LPIN1, Q14693)

Metabolites
Coenzyme A; DG(18:1(11Z)/20:3(5Z,8Z,11Z)/0:0); Dihydroxyacetone phosphate; Docosadienoyl-CoA; Glycerol 3-phosphate; Hydrogen Ion; LPA(18:1(11Z)/0:0); Meadoyl-CoA; NAD; NADH; PA(18:1(11Z)/20:3(5Z,8Z,11Z)); Phosphate; TG(18:1(11Z)/20:3(5Z,8Z,11Z)/22:2(13Z,16Z)); Water; cis-Vaccenoyl-CoA

Description
A triglyceride (TG, triacylglycerol, TAG, or triacylglyceride) is an ester derived from glycerol and three fatty acids. Triglycerides are the main constituents of body fat in humans and other animals, as well as vegetable fat. They are also present in the blood to enable the bidirectional transference of adipose fat and blood glucose from the liver, and are a major component of human skin oils. (Wikipedia) De novo biosynthesis of triglycerides is also known as the phosphatidic acid pathway, and it is mainly associated with the liver and adipose tissue. All membrane-localized enzymes are coloured dark green in the image. First, dihydroxyacetone phosphate (or glycerone phosphate) from glycolysis is used by the cytosolic enzyme glycerol-3-phosphate dehydrogenase [NAD(+)] to synthesize sn-glycerol 3-phosphate. Second, the mitochondrial outer membrane enzyme glycerol-3-phosphate acyltransferase esterifies an acyl-group to the sn-1 position of sn-glycerol 3-phosphate to form 1-acyl-sn-glycerol 3-phosphate (lysophosphatidic acid or LPA). The next three steps are localized to the endoplasmic reticulum membrane. The enzyme 1-acyl-sn-glycerol-3-phosphate acyltransferase converts LPA into phosphatidic acid (1,2-diacyl-sn-glycerol 3-phosphate) by esterifying an acyl-group to the sn-2 position of the glycerol backbone. Next, magnesium-dependent phosphatidate phosphatase catalyzes the conversion of phosphatidic acid into diacylglycerol. Last, the enzyme diacylglycerol O-acyltransferase synthesizes triacylglycerol from diacylglycerol and a fatty acyl-CoA.

References
PMID 18238778, PMID 21873652, PMID 16214399, PMID 8944226, PMID 24549054, PMID 7772607, PMID 14702039, PMID 17974005